# Biosynthesis of secondary metabolites - Mycobacterium pseudoshottsii (part 1 of 3)
KEGG pathway mpse01110
Organism: Mycobacterium pseudoshottsii (Prokaryotes > Bacteria > Actinomycetota > Mycobacterium)
Derived from the reference map by orthology, which does not show that the pathway is active here.
Class: Pathway map

Valine/isoleucine biosynthesis, pyruvate => valine / 2-oxobutanoate => isoleucine (module M00019, complete in this genome):
1) Pyruvate <=> (S)-2-Acetolactate. (S)-2-Acetolactate + CO2 <=> 2 Pyruvate (R00226, EC 2.2.1.6). Catalysed by acetolactate synthase I/III small subunit: ilvH (MPSD_41300).
2) (S)-2-Acetolactate <=> 3-Hydroxy-3-methyl-2-oxobutanoic acid (R05071, EC 1.1.1.86). Catalysed by ketol-acid reductoisomerase: ilvC (MPSD_41290).
3) 3-Hydroxy-3-methyl-2-oxobutanoic acid <=> (R)-2,3-Dihydroxy-3-methylbutanoate. (R)-2,3-Dihydroxy-3-methylbutanoate + NADP+ <=> 3-Hydroxy-3-methyl-2-oxobutanoic acid + NADPH + H+ (R04440, EC 1.1.1.86). Catalysed by ketol-acid reductoisomerase: ilvC.
* Alternative to steps 2-3: (S)-2-Acetolactate => (R)-2,3-Dihydroxy-3-methylbutanoate. (R)-2,3-Dihydroxy-3-methylbutanoate + NADP+ <=> (S)-2-Acetolactate + NADPH + H+ (R04439, EC 1.1.1.86). Catalysed by ketol-acid reductoisomerase: ilvC.
4) (R)-2,3-Dihydroxy-3-methylbutanoate <=> 3-Methyl-2-oxobutanoic acid. (R)-2,3-Dihydroxy-3-methylbutanoate <=> 3-Methyl-2-oxobutanoic acid + H2O (R04441, EC 4.2.1.9). Catalysed by dihydroxy-acid dehydratase: ilvD (MPSD_05360).
5) 3-Methyl-2-oxobutanoic acid <=> L-Valine. L-Valine + 2-Oxoglutarate <=> 3-Methyl-2-oxobutanoic acid + L-Glutamate (R01214, EC 2.6.1.42). Catalysed by branched-chain amino acid aminotransferase: ilvE (MPSD_33370).
6) New starting compound: 2-Oxobutanoate <=> (S)-2-Aceto-2-hydroxybutanoate. Pyruvate + 2-Oxobutanoate <=> (S)-2-Aceto-2-hydroxybutanoate + CO2 (R08648, EC 2.2.1.6). Catalysed by acetolactate synthase I/III small subunit: ilvH.
7) (S)-2-Aceto-2-hydroxybutanoate <=> (R)-3-Hydroxy-3-methyl-2-oxopentanoate (R05069, EC 1.1.1.86). Catalysed by ketol-acid reductoisomerase: ilvC.
8) (R)-3-Hydroxy-3-methyl-2-oxopentanoate <=> (R)-2,3-Dihydroxy-3-methylpentanoate. (R)-2,3-Dihydroxy-3-methylpentanoate + NADP+ <=> (R)-3-Hydroxy-3-methyl-2-oxopentanoate + NADPH + H+ (R05068, EC 1.1.1.86). Catalysed by ketol-acid reductoisomerase: ilvC.
9) (R)-2,3-Dihydroxy-3-methylpentanoate <=> (S)-3-Methyl-2-oxopentanoic acid. (R)-2,3-Dihydroxy-3-methylpentanoate <=> (S)-3-Methyl-2-oxopentanoic acid + H2O (R05070, EC 4.2.1.9). Catalysed by dihydroxy-acid dehydratase: ilvD.
10) (S)-3-Methyl-2-oxopentanoic acid <=> L-Isoleucine. L-Isoleucine + 2-Oxoglutarate <=> (S)-3-Methyl-2-oxopentanoic acid + L-Glutamate (R02199, EC 2.6.1.42). Catalysed by branched-chain amino acid aminotransferase: ilvE.

Histidine biosynthesis, PRPP => histidine (module M00026, complete in this genome):
1) 5-Phospho-alpha-D-ribose 1-diphosphate <=> 1-(5-Phospho-D-ribosyl)-ATP. 1-(5-Phospho-D-ribosyl)-ATP + Diphosphate <=> ATP + 5-Phospho-alpha-D-ribose 1-diphosphate (R01071, EC 2.4.2.17). Catalysed by ATP phosphoribosyltransferase: hisG (MPSD_32280).
2) 1-(5-Phospho-D-ribosyl)-ATP <=> Phosphoribosyl-AMP. 1-(5-Phospho-D-ribosyl)-ATP + H2O <=> Phosphoribosyl-AMP + Diphosphate (R04035, EC 3.6.1.31). Catalysed by phosphoribosyl-ATP pyrophosphohydrolase: hisE (MPSD_32270).
3) Phosphoribosyl-AMP <=> 5-(5-Phospho-D-ribosylaminoformimino)-1-(5-phosphoribosyl)-imidazole-4-carboxamide. Phosphoribosyl-AMP + H2O <=> 5-(5-Phospho-D-ribosylaminoformimino)-1-(5-phosphoribosyl)-imidazole-4-carboxamide (R04037, EC 3.5.4.19). Catalysed by phosphoribosyl-AMP cyclohydrolase: hisI (MPSD_24390).
4) 5-(5-Phospho-D-ribosylaminoformimino)-1-(5-phosphoribosyl)-imidazole-4-carboxamide <=> N-(5'-Phospho-D-1'-ribulosylformimino)-5-amino-1-(5''-phospho-D-ribosyl)-4-imidazolecarboxamide (R04640, EC 5.3.1.16). Catalysed by phosphoribosyl isomerase A: priA_2 (MPSD_24360).
5) N-(5'-Phospho-D-1'-ribulosylformimino)-5-amino-1-(5''-phospho-D-ribosyl)-4-imidazolecarboxamide <=> D-erythro-1-(Imidazol-4-yl)glycerol 3-phosphate. N-(5'-Phospho-D-1'-ribulosylformimino)-5-amino-1-(5''-phospho-D-ribosyl)-4-imidazolecarboxamide + L-Glutamine <=> D-erythro-1-(Imidazol-4-yl)glycerol 3-phosphate + 1-(5'-Phosphoribosyl)-5-amino-4-imidazolecarboxamide + L-Glutamate (R04558, EC 4.3.2.10). Catalysed by imidazole glycerol-phosphate synthase subunit HisF: hisF (MPSD_24380); imidazole glycerol-phosphate synthase subunit HisH: hisH (MPSD_24350).
6) D-erythro-1-(Imidazol-4-yl)glycerol 3-phosphate <=> 3-(Imidazol-4-yl)-2-oxopropyl phosphate. D-erythro-1-(Imidazol-4-yl)glycerol 3-phosphate <=> 3-(Imidazol-4-yl)-2-oxopropyl phosphate + H2O (R03457, EC 4.2.1.19). Catalysed by imidazoleglycerol-phosphate dehydratase: hisB (MPSD_24340).
7) 3-(Imidazol-4-yl)-2-oxopropyl phosphate <=> L-Histidinol phosphate. L-Histidinol phosphate + 2-Oxoglutarate <=> 3-(Imidazol-4-yl)-2-oxopropyl phosphate + L-Glutamate (R03243, EC 2.6.1.9). Catalysed by histidinol-phosphate aminotransferase: hisC (MPSD_24330), MPSD_33860, pat (MPSD_54480).
8) L-Histidinol phosphate <=> L-Histidinol. L-Histidinol phosphate + H2O <=> L-Histidinol + Orthophosphate (R03013, EC 3.1.3.15). Catalysed by histidinol-phosphatase: MPSD_43430.
9) L-Histidinol <=> L-Histidinal. L-Histidinol + NAD+ <=> L-Histidinal + NADH + H+ (R03012, EC 1.1.1.23). Catalysed by histidinol dehydrogenase: hisD (MPSD_24320).
10) L-Histidinal <=> L-Histidine. L-Histidinal + H2O + NAD+ <=> L-Histidine + NADH + H+ (R01163, EC 1.1.1.23). Catalysed by histidinol dehydrogenase: hisD.

C5 isoprenoid biosynthesis, non-mevalonate pathway (module M00096, complete in this genome):
1) D-Glyceraldehyde 3-phosphate + Pyruvate <=> 1-Deoxy-D-xylulose 5-phosphate. Pyruvate + D-Glyceraldehyde 3-phosphate <=> 1-Deoxy-D-xylulose 5-phosphate + CO2 (R05636, EC 2.2.1.7). Catalysed by 1-deoxy-D-xylulose-5-phosphate synthase: dxs (MPSD_20570), dxs2 (MPSD_53260).
2) 1-Deoxy-D-xylulose 5-phosphate <=> 2-C-Methyl-D-erythritol 4-phosphate. 2-C-Methyl-D-erythritol 4-phosphate + NADP+ <=> 1-Deoxy-D-xylulose 5-phosphate + NADPH + H+ (R05688, EC 1.1.1.267). Catalysed by 1-deoxy-D-xylulose-5-phosphate reductoisomerase: dxr (MPSD_18390).
3) 2-C-Methyl-D-erythritol 4-phosphate <=> 4-(Cytidine 5'-diphospho)-2-C-methyl-D-erythritol. 2-C-Methyl-D-erythritol 4-phosphate + CTP <=> 4-(Cytidine 5'-diphospho)-2-C-methyl-D-erythritol + Diphosphate (R05633, EC 2.7.7.60). Catalysed by 2-C-methyl-D-erythritol 4-phosphate cytidylyltransferase: ispD (MPSD_52830).
4) 4-(Cytidine 5'-diphospho)-2-C-methyl-D-erythritol <=> 2-Phospho-4-(cytidine 5'-diphospho)-2-C-methyl-D-erythritol. 4-(Cytidine 5'-diphospho)-2-C-methyl-D-erythritol + ATP <=> 2-Phospho-4-(cytidine 5'-diphospho)-2-C-methyl-D-erythritol + ADP (R05634, EC 2.7.1.148). Catalysed by 4-diphosphocytidyl-2-C-methyl-D-erythritol kinase: ispE (MPSD_46260).
5) 2-Phospho-4-(cytidine 5'-diphospho)-2-C-methyl-D-erythritol <=> 2-C-Methyl-D-erythritol 2,4-cyclodiphosphate. 2-Phospho-4-(cytidine 5'-diphospho)-2-C-methyl-D-erythritol <=> 2-C-Methyl-D-erythritol 2,4-cyclodiphosphate + CMP (R05637, EC 4.6.1.12). Catalysed by 2-C-methyl-D-erythritol 2,4-cyclodiphosphate synthase: ispF (MPSD_52820).
6) 2-C-Methyl-D-erythritol 2,4-cyclodiphosphate <=> 1-Hydroxy-2-methyl-2-butenyl 4-diphosphate. 2-C-Methyl-D-erythritol 2,4-cyclodiphosphate + 2 Reduced ferredoxin <=> 1-Hydroxy-2-methyl-2-butenyl 4-diphosphate + H2O + 2 Oxidized ferredoxin (R08689, EC 1.17.7.1). Catalysed by (E)-4-hydroxy-3-methylbut-2-enyl-diphosphate synthase: ispG_1 (MPSD_18410), ispG_2 (MPSD_53270). Alternatively: 1-Hydroxy-2-methyl-2-butenyl 4-diphosphate + H2O + Oxidized flavodoxin <=> 2-C-Methyl-D-erythritol 2,4-cyclodiphosphate + Reduced flavodoxin (R10859, EC 1.17.7.3). Catalysed by (E)-4-hydroxy-3-methylbut-2-enyl-diphosphate synthase: ispG_1, ispG_2.
7) 1-Hydroxy-2-methyl-2-butenyl 4-diphosphate <=> Isopentenyl diphosphate. 1-Hydroxy-2-methyl-2-butenyl 4-diphosphate + 2 Reduced ferredoxin + 2 H+ <=> Isopentenyl diphosphate + 2 Oxidized ferredoxin + H2O (R05884, EC 1.17.7.4). Catalysed by 4-hydroxy-3-methylbut-2-en-1-yl diphosphate reductase: ispH1 (MPSD_44950).
8) Isopentenyl diphosphate <=> Dimethylallyl diphosphate (R01123, EC 5.3.3.2). Catalysed by isopentenyl-diphosphate Delta-isomerase: idi (MPSD_32970), fni (MPSD_49920).

Siroheme biosynthesis, glutamyl-tRNA => siroheme (module M00846, complete in this genome):
1) L-Glutamyl-tRNA(Glu) <=> (S)-4-Amino-5-oxopentanoate. L-Glutamyl-tRNA(Glu) + NADPH + H+ <=> (S)-4-Amino-5-oxopentanoate + tRNA(Glu) + NADP+ (R04109, EC 1.2.1.70). Catalysed by glutamyl-tRNA reductase: hemA (MPSD_09760).
2) (S)-4-Amino-5-oxopentanoate <=> 5-Aminolevulinate. 5-Aminolevulinate <=> (S)-4-Amino-5-oxopentanoate (R02272, EC 5.4.3.8). Catalysed by glutamate-1-semialdehyde 2,1-aminomutase: hemL (MPSD_10000).
3) 5-Aminolevulinate <=> Porphobilinogen. 2 5-Aminolevulinate <=> Porphobilinogen + 2 H2O (R00036, EC 4.2.1.24). Catalysed by porphobilinogen synthase: hemB (MPSD_09730).
4) Porphobilinogen <=> Hydroxymethylbilane. 4 Porphobilinogen + H2O <=> Hydroxymethylbilane + 4 Ammonia (R00084, EC 2.5.1.61). Catalysed by hydroxymethylbilane synthase: hemC (MPSD_09750).
5) Hydroxymethylbilane <=> Uroporphyrinogen III. Hydroxymethylbilane <=> Uroporphyrinogen III + H2O (R03165, EC 4.2.1.75). Catalysed by uroporphyrinogen-III synthase: MPSD_06360; uroporphyrinogen III methyltransferase / synthase: hemD (MPSD_09740).
6) Uroporphyrinogen III <=> Precorrin 2. 2 S-Adenosyl-L-methionine + Uroporphyrinogen III <=> 2 S-Adenosyl-L-homocysteine + Precorrin 2 (R03194, EC 2.1.1.107). Catalysed by uroporphyrin-III C-methyltransferase / precorrin-2 dehydrogenase / sirohydrochlorin ferrochelatase: cysG (MPSD_18950); uroporphyrinogen III methyltransferase / synthase: hemD.
7) Precorrin 2 <=> Sirohydrochlorin. Precorrin 2 + NAD+ <=> Sirohydrochlorin + NADH + H+ (R03947, EC 1.3.1.76). Catalysed by uroporphyrin-III C-methyltransferase / precorrin-2 dehydrogenase / sirohydrochlorin ferrochelatase: cysG.
8) Sirohydrochlorin <=> Siroheme. Siroheme + 2 H+ <=> Fe2+ + Sirohydrochlorin (R02864, EC 4.99.1.4). Catalysed by uroporphyrin-III C-methyltransferase / precorrin-2 dehydrogenase / sirohydrochlorin ferrochelatase: cysG.

Glyoxylate cycle (module M00012, complete in this genome):
1) Acetyl-CoA + Oxaloacetate <=> Citrate. Citrate + CoA <=> Acetyl-CoA + H2O + Oxaloacetate (R00351, EC 2.3.3.1, 2.3.3.5). Catalysed by citrate synthase: gltA2 (MPSD_47990), citA (MPSD_48030); 2-methylcitrate synthase: gltA1 (MPSD_15680).
2) Citrate <=> cis-Aconitate. Citrate <=> cis-Aconitate + H2O (R01325, EC 4.2.1.3). Catalysed by aconitate hydratase A / 2-methylisocitrate dehydratase: acn (MPSD_23130).
3) cis-Aconitate <=> Isocitrate. Isocitrate <=> cis-Aconitate + H2O (R01900, EC 4.2.1.3). Catalysed by aconitate hydratase A / 2-methylisocitrate dehydratase: acn.
4) Isocitrate <=> Glyoxylate. Isocitrate <=> Succinate + Glyoxylate (R00479, EC 4.1.3.1). Catalysed by isocitrate/methylisocitrate lyase: aceA_1 (MPSD_09160), aceA_2 (MPSD_29080).
5) Acetyl-CoA + Glyoxylate <=> (S)-Malate. (S)-Malate + CoA <=> Acetyl-CoA + H2O + Glyoxylate (R00472, EC 2.3.3.9). Catalysed by malate synthase: glcB (MPSD_27890).
6) (S)-Malate <=> Oxaloacetate. (S)-Malate + NAD+ <=> Oxaloacetate + NADH + H+ (R00342, EC 1.1.1.37). Catalysed by malate dehydrogenase: mdh (MPSD_16650).

Threonine biosynthesis, aspartate => homoserine => threonine (module M00018, complete in this genome):
1) L-Aspartate <=> 4-Phospho-L-aspartate. ATP + L-Aspartate <=> ADP + 4-Phospho-L-aspartate (R00480, EC 2.7.2.4). Catalysed by aspartate kinase: ask (MPSD_02450).
2) 4-Phospho-L-aspartate <=> L-Aspartate 4-semialdehyde. L-Aspartate 4-semialdehyde + Orthophosphate + NADP+ <=> 4-Phospho-L-aspartate + NADPH + H+ (R02291, EC 1.2.1.11). Catalysed by aspartate-semialdehyde dehydrogenase: asd (MPSD_02460).
3) L-Aspartate 4-semialdehyde <=> L-Homoserine. L-Homoserine + NAD+ <=> L-Aspartate 4-semialdehyde + NADH + H+ (R01773, EC 1.1.1.3). Catalysed by homoserine dehydrogenase: hom (MPSD_17730). Alternatively: L-Homoserine + NADP+ <=> L-Aspartate 4-semialdehyde + NADPH + H+ (R01775, EC 1.1.1.3). Catalysed by homoserine dehydrogenase: hom.
4) L-Homoserine <=> O-Phospho-L-homoserine. ATP + L-Homoserine <=> ADP + O-Phospho-L-homoserine (R01771, EC 2.7.1.39). Catalysed by homoserine kinase: thrB (MPSD_17750).
5) O-Phospho-L-homoserine <=> L-Threonine. O-Phospho-L-homoserine + H2O <=> L-Threonine + Orthophosphate (R01466, EC 4.2.3.1). Catalysed by threonine synthase: thrC (MPSD_17740).

Lycopene biosynthesis, geranylgeranyl-PP => lycopene (module M00097, complete in this genome):
1) Geranylgeranyl diphosphate <=> Prephytoene diphosphate. 2 Geranylgeranyl diphosphate <=> Diphosphate + Prephytoene diphosphate (R02065, EC 2.5.1.32). Catalysed by 15-cis-phytoene synthase: MPSD_49870.
2) Prephytoene diphosphate <=> 15-cis-Phytoene. Prephytoene diphosphate <=> Diphosphate + 15-cis-Phytoene (R04218, EC 2.5.1.32). Catalysed by 15-cis-phytoene synthase: MPSD_49870.
3) 15-cis-Phytoene <=> 15,9'-dicis-Phytofluene. Reaction R09653. No gene is listed for this step.
4) 15,9'-dicis-Phytofluene <=> 9,15,9'-tricis-zeta-Carotene. Reaction R09654. No gene is listed for this step.
5) 9,15,9'-tricis-zeta-Carotene <=> 9,9'-dicis-zeta-Carotene. Reaction R09655. No gene is listed for this step.
6) 9,9'-dicis-zeta-Carotene <=> 7,9,9'-tricis-Neurosporene. Reaction R09656. No gene is listed for this step.
7) 7,9,9'-tricis-Neurosporene <=> 7,9,7',9'-tetracis-Lycopene. Reaction R09658. No gene is listed for this step.
8) 7,9,7',9'-tetracis-Lycopene <=> Lycopene. Reaction R07512. No gene is listed for this step.
9) From the product of step 2: 15-cis-Phytoene <=> all-trans-Phytofluene. 15-cis-Phytoene + Acceptor <=> all-trans-Phytofluene + Reduced acceptor (R09692, EC 1.3.99.28, 1.3.99.29, 1.3.99.31). Catalysed by phytoene desaturase: MPSD_49860.
10) all-trans-Phytofluene <=> all-trans-zeta-Carotene. all-trans-Phytofluene + Acceptor <=> all-trans-zeta-Carotene + Reduced acceptor (R04787, EC 1.3.99.28, 1.3.99.29, 1.3.99.31). Catalysed by phytoene desaturase: MPSD_49860.
11) all-trans-zeta-Carotene <=> all-trans-Neurosporene. all-trans-zeta-Carotene + Reduced acceptor + Oxygen <=> all-trans-Neurosporene + 2 H2O + Acceptor (R04798, EC 1.3.99.26, 1.3.99.28, 1.3.99.31). Catalysed by phytoene desaturase: MPSD_49860.
12) all-trans-Neurosporene <=> Lycopene. all-trans-Neurosporene + Reduced acceptor + Oxygen <=> Lycopene + Acceptor + 2 H2O (R04800, EC 1.3.99.26, 1.3.99.31). Catalysed by phytoene desaturase: MPSD_49860.

Ornithine-ammonia cycle (module M00978, complete in this genome):
1) Ammonia <=> L-Glutamine. ATP + L-Glutamate + Ammonia <=> ADP + Orthophosphate + L-Glutamine (R00253, EC 6.3.1.2). Catalysed by glutamine synthetase: glnA3 (MPSD_28430), glnA1 (MPSD_33660), glnA2 (MPSD_33700), glnN (MPSD_36350).
2) L-Glutamine <=> Carbamoyl phosphate. 2 ATP + L-Glutamine + HCO3- + H2O <=> 2 ADP + Orthophosphate + L-Glutamate + Carbamoyl phosphate (R00575, EC 6.3.5.5). Catalysed by carbamoyl-phosphate synthase large subunit: carB (MPSD_22260); carbamoyl-phosphate synthase small subunit: carA (MPSD_22250).
3) Carbamoyl phosphate <=> L-Citrulline. Carbamoyl phosphate + L-Ornithine <=> Orthophosphate + L-Citrulline (R01398, EC 2.1.3.3). Catalysed by ornithine carbamoyltransferase: argF (MPSD_25110).
4) L-Citrulline <=> N-(L-Arginino)succinate. ATP + L-Citrulline + L-Aspartate <=> AMP + Diphosphate + N-(L-Arginino)succinate (R01954, EC 6.3.4.5). Catalysed by argininosuccinate synthase: argG (MPSD_25130).
5) N-(L-Arginino)succinate <=> L-Arginine. N-(L-Arginino)succinate <=> Fumarate + L-Arginine (R01086, EC 4.3.2.1). Catalysed by argininosuccinate lyase: argH (MPSD_25140).
6) L-Arginine <=> CO2 + Ammonia. L-Arginine + 2 H2O <=> L-Ornithine + CO2 + 2 Ammonia (R13308, EC 3.5.3.27). Catalysed by arginine dihydrolase: MPSD_36870.

Pantothenate biosynthesis, valine/L-aspartate => pantothenate (module M00119, complete in this genome):
1) L-Valine <=> 3-Methyl-2-oxobutanoic acid. Reaction R01214 (ilvE), as in step 5 of module M00019.
2) 3-Methyl-2-oxobutanoic acid <=> 2-Dehydropantoate. 5,10-Methylenetetrahydrofolate + 3-Methyl-2-oxobutanoic acid + H2O <=> Tetrahydrofolate + 2-Dehydropantoate (R01226, EC 2.1.2.11). Catalysed by 3-methyl-2-oxobutanoate hydroxymethyltransferase: panB (MPSD_33760).
3) 2-Dehydropantoate <=> (R)-Pantoate. Reaction R02472. No gene is listed for this step.
4) New starting compound: L-Aspartate <=> beta-Alanine. L-Aspartate <=> beta-Alanine + CO2 (R00489, EC 4.1.1.11, 4.1.1.15). Catalysed by aspartate 1-decarboxylase: panD_1 (MPSD_03760), MPSD_08080, panD_2 (MPSD_32610); glutamate decarboxylase: gadB (MPSD_12590).
5) (R)-Pantoate + beta-Alanine <=> Pantothenate. ATP + (R)-Pantoate + beta-Alanine <=> AMP + Diphosphate + Pantothenate (R02473, EC 6.3.2.1). Catalysed by pantoate--beta-alanine ligase: panC (MPSD_03750).

Leucine biosynthesis, 2-oxoisovalerate => 2-oxoisocaproate (module M00432, complete in this genome):
1) 3-Methyl-2-oxobutanoic acid + Acetyl-CoA <=> alpha-Isopropylmalate. alpha-Isopropylmalate + CoA <=> Acetyl-CoA + 3-Methyl-2-oxobutanoic acid + H2O (R01213, EC 2.3.3.13). Catalysed by 2-isopropylmalate synthase: leuA (MPSD_02420).
2) alpha-Isopropylmalate <=> (2R,3S)-3-Isopropylmalate. alpha-Isopropylmalate <=> 2-Isopropylmaleate + H2O (R03968, EC 4.2.1.33). Catalysed by 3-isopropylmalate/(R)-2-methylmalate dehydratase large subunit: leuC (MPSD_41140); 3-isopropylmalate/(R)-2-methylmalate dehydratase small subunit: leuD (MPSD_41130). Then: (2R,3S)-3-Isopropylmalate <=> 2-Isopropylmaleate + H2O (R04001, EC 4.2.1.33). Catalysed by 3-isopropylmalate/(R)-2-methylmalate dehydratase large subunit: leuC; 3-isopropylmalate/(R)-2-methylmalate dehydratase small subunit: leuD.
3) (2R,3S)-3-Isopropylmalate => 4-Methyl-2-oxopentanoate. (2R,3S)-3-Isopropylmalate + NAD+ <=> (2S)-2-Isopropyl-3-oxosuccinate + NADH + H+ (R04426, EC 1.1.1.85). Catalysed by 3-isopropylmalate dehydrogenase: leuB (MPSD_41250). Then: 4-Methyl-2-oxopentanoate + CO2 <=> (2S)-2-Isopropyl-3-oxosuccinate (R01652). Non-enzymatic.

dTDP-L-Rha biosynthesis, Glc-1P => dTDP-L-Rha (module M00793, complete in this genome):
1) D-Glucose 1-phosphate <=> dTDP-glucose. dTTP + D-Glucose 1-phosphate <=> Diphosphate + dTDP-glucose (R02328, EC 2.7.7.24). Catalysed by glucose-1-phosphate thymidylyltransferase: rmlA (MPSD_07140).
2) dTDP-glucose <=> dTDP-4-oxo-6-deoxy-D-glucose. dTDP-glucose <=> dTDP-4-oxo-6-deoxy-D-glucose + H2O (R06513, EC 4.2.1.46). Catalysed by dTDP-glucose 4,6-dehydratase: rmlB1 (MPSD_12240), MPSD_54690.
3) dTDP-4-oxo-6-deoxy-D-glucose <=> dTDP-4-dehydro-beta-L-rhamnose (R06514, EC 5.1.3.13). Catalysed by dTDP-4-dehydrorhamnose 3,5-epimerase: rmlC (MPSD_12230).
4) dTDP-4-dehydro-beta-L-rhamnose <=> dTDP-L-rhamnose. dTDP-L-rhamnose + NADP+ <=> dTDP-4-dehydro-beta-L-rhamnose + NADPH + H+ (R02777, EC 1.1.1.133). Catalysed by dTDP-4-dehydrorhamnose reductase: rmlD (MPSD_14530).

C10-C20 isoprenoid biosynthesis, bacteria (module M00364, complete in this genome):
1) Dimethylallyl diphosphate + Isopentenyl diphosphate <=> Geranyl diphosphate. Dimethylallyl diphosphate + Isopentenyl diphosphate <=> Diphosphate + Geranyl diphosphate (R01658, EC 2.5.1.1). Catalysed by geranylgeranyl diphosphate synthase, type I: idsB_1 (MPSD_26160), idsA2 (MPSD_32860), idsB_2 (MPSD_32980).
2) Geranyl diphosphate + Isopentenyl diphosphate <=> trans,trans-Farnesyl diphosphate. Geranyl diphosphate + Isopentenyl diphosphate <=> Diphosphate + trans,trans-Farnesyl diphosphate (R02003, EC 2.5.1.10). Catalysed by geranylgeranyl diphosphate synthase, type I: idsB_1, idsA2, idsB_2.
3) trans,trans-Farnesyl diphosphate + Isopentenyl diphosphate <=> Geranylgeranyl diphosphate. trans,trans-Farnesyl diphosphate + Isopentenyl diphosphate <=> Diphosphate + Geranylgeranyl diphosphate (R02061, EC 2.5.1.29). Catalysed by geranylgeranyl diphosphate synthase, type I: idsB_1, idsA2, idsB_2.

Ergothioneine biosynthesis, bacteria, histidine => ergothioneine (module M01062, complete in this genome):
1) L-Glutamate + L-Cysteine => gamma-L-Glutamyl-L-cysteine. ATP + L-Glutamate + L-Cysteine <=> ADP + Orthophosphate + gamma-L-Glutamyl-L-cysteine (R00894, EC 6.3.2.2). Catalysed by glutamate---cysteine ligase: egtA (MPSD_02540).
2) New starting compound: L-Histidine => Hercynine. L-Histidine + 3 S-Adenosyl-L-methionine + H+ <=> Hercynine + 3 S-Adenosyl-L-homocysteine (R01169, EC 2.1.1.44). Catalysed by L-histidine Nalpha-methyltransferase: egtD (MPSD_02570).
3) gamma-L-Glutamyl-L-cysteine + Hercynine => gamma-L-Glutamyl-S-(hercyn-2-yl)-L-cysteine S-oxide. Hercynine + gamma-L-Glutamyl-L-cysteine + Oxygen <=> gamma-L-Glutamyl-S-(hercyn-2-yl)-L-cysteine S-oxide + H2O (R11013, EC 1.14.99.50). Catalysed by gamma-glutamyl hercynylcysteine S-oxide synthase: egtB (MPSD_02550).
4) gamma-L-Glutamyl-S-(hercyn-2-yl)-L-cysteine S-oxide => S-(Hercyn-2-yl)-L-cysteine S-oxide. gamma-L-Glutamyl-S-(hercyn-2-yl)-L-cysteine S-oxide + H2O <=> S-(Hercyn-2-yl)-L-cysteine S-oxide + L-Glutamate (R11021, EC 3.5.1.118). Catalysed by gamma-glutamyl hercynylcysteine S-oxide hydrolase: egtC (MPSD_02560).
5) S-(Hercyn-2-yl)-L-cysteine S-oxide => Ergothioneine. S-(Hercyn-2-yl)-L-cysteine S-oxide + Reduced acceptor <=> Ergothioneine + Pyruvate + Ammonia + Acceptor (R11023, EC 4.4.1.36). Catalysed by hercynylcysteine S-oxide lyase: egtE (MPSD_02580).

Cysteine biosynthesis, serine => cysteine (module M00021, complete in this genome):
1) L-Serine <=> O-Acetyl-L-serine. L-Serine + Acetyl-CoA <=> O-Acetyl-L-serine + CoA (R00586, EC 2.3.1.30). Catalysed by serine O-acetyltransferase: cysE (MPSD_37190).
2) O-Acetyl-L-serine + Hydrogen sulfide <=> L-Cysteine. O-Acetyl-L-serine + Hydrogen sulfide <=> L-Cysteine + Acetate (R00897, EC 2.5.1.47). Catalysed by cysteine synthase: MPSD_02980, cysK1 (MPSD_37180).

Heme biosynthesis, plants and bacteria, glutamate => heme (module M00121, partly present):
1) L-Glutamate <=> L-Glutamyl-tRNA(Glu). tRNA(Glu) + L-Glutamate + ATP <=> L-Glutamyl-tRNA(Glu) + Diphosphate + AMP (R05578, EC 6.1.1.17). Catalysed by glutamyl-tRNA synthetase: gltX (MPSD_41210).
2) L-Glutamyl-tRNA(Glu) <=> (S)-4-Amino-5-oxopentanoate. Reaction R04109 (hemA), as in step 1 of module M00846.
3) (S)-4-Amino-5-oxopentanoate <=> 5-Aminolevulinate. Reaction R02272 (hemL), as in step 2 of module M00846.
4) 5-Aminolevulinate <=> Porphobilinogen. Reaction R00036 (hemB), as in step 3 of module M00846.
5) Porphobilinogen <=> Hydroxymethylbilane. Reaction R00084 (hemC), as in step 4 of module M00846.
6) Hydroxymethylbilane <=> Uroporphyrinogen III. Reaction R03165 (MPSD_06360, hemD), as in step 5 of module M00846.
7) Uroporphyrinogen III <=> Coproporphyrinogen III. Uroporphyrinogen III <=> Coproporphyrinogen III + 4 CO2 (R03197, EC 4.1.1.37). Catalysed by uroporphyrinogen decarboxylase: hemE (MPSD_20640).
8) Coproporphyrinogen III <=> Protoporphyrinogen IX. Reaction R03220 or R06895. No gene is listed for this step.
9) Protoporphyrinogen IX <=> Protoporphyrin. Protoporphyrinogen IX + 3 Oxygen <=> Protoporphyrin + 3 Hydrogen peroxide (R03222, EC 1.3.3.4). Catalysed by protoporphyrinogen/coproporphyrinogen III oxidase: hemY (MPSD_20650).
10) Protoporphyrin <=> Heme. Protoporphyrin + Fe2+ <=> Heme + 2 H+ (R00310, EC 4.98.1.1). Catalysed by protoporphyrin/coproporphyrin ferrochelatase: hemH (MPSD_23220).

Riboflavin biosynthesis, plants and bacteria, GTP => riboflavin/FMN/FAD (module M00125, partly present):
1) GTP <=> 2,5-Diamino-6-(5-phospho-D-ribosylamino)pyrimidin-4(3H)-one. GTP + 4 H2O <=> Formate + 2,5-Diamino-6-(5-phospho-D-ribosylamino)pyrimidin-4(3H)-one + 2 Orthophosphate (R00425, EC 3.5.4.25). Catalysed by 3,4-dihydroxy 2-butanone 4-phosphate synthase / GTP cyclohydrolase II: ribBA (MPSD_22490).
2) 2,5-Diamino-6-(5-phospho-D-ribosylamino)pyrimidin-4(3H)-one <=> 5-Amino-6-(5'-phosphoribosylamino)uracil. 2,5-Diamino-6-(5-phospho-D-ribosylamino)pyrimidin-4(3H)-one + H2O <=> 5-Amino-6-(5'-phosphoribosylamino)uracil + Ammonia (R03459, EC 3.5.4.26). Catalysed by diaminohydroxyphosphoribosylaminopyrimidine deaminase / 5-amino-6-(5-phosphoribosylamino)uracil reductase: ribG (MPSD_22450).
3) 5-Amino-6-(5'-phosphoribosylamino)uracil <=> 5-Amino-6-(5'-phospho-D-ribitylamino)uracil. 5-Amino-6-(5'-phospho-D-ribitylamino)uracil + NADP+ <=> 5-Amino-6-(5'-phosphoribosylamino)uracil + NADPH + H+ (R03458, EC 1.1.1.193). Catalysed by diaminohydroxyphosphoribosylaminopyrimidine deaminase / 5-amino-6-(5-phosphoribosylamino)uracil reductase: ribG.
4) 5-Amino-6-(5'-phospho-D-ribitylamino)uracil <=> 5-Amino-6-(1-D-ribitylamino)uracil. Reaction R07280. No gene is listed for this step.
5) New starting compound: D-Ribulose 5-phosphate <=> L-3,4-Dihydroxybutan-2-one 4-phosphate. D-Ribulose 5-phosphate <=> L-3,4-Dihydroxybutan-2-one 4-phosphate + Formate (R07281, EC 4.1.99.12). Catalysed by 3,4-dihydroxy 2-butanone 4-phosphate synthase / GTP cyclohydrolase II: ribBA.
6) 5-Amino-6-(1-D-ribitylamino)uracil + L-3,4-Dihydroxybutan-2-one 4-phosphate <=> 6,7-Dimethyl-8-(D-ribityl)lumazine. 5-Amino-6-(1-D-ribitylamino)uracil + L-3,4-Dihydroxybutan-2-one 4-phosphate <=> 6,7-Dimethyl-8-(D-ribityl)lumazine + 2 H2O + Orthophosphate (R04457, EC 2.5.1.78). Catalysed by 6,7-dimethyl-8-ribityllumazine synthase: ribH (MPSD_22500).
7) 6,7-Dimethyl-8-(D-ribityl)lumazine <=> Riboflavin. 2 6,7-Dimethyl-8-(D-ribityl)lumazine <=> Riboflavin + 5-Amino-6-(1-D-ribitylamino)uracil (R00066, EC 2.5.1.9). Catalysed by riboflavin synthase: ribE (MPSD_22480).
8) Riboflavin <=> FMN. ATP + Riboflavin <=> ADP + FMN (R00549, EC 2.7.1.26). Catalysed by riboflavin kinase / FMN adenylyltransferase: ribF (MPSD_19400).
9) FMN <=> FAD. ATP + FMN <=> Diphosphate + FAD (R00161, EC 2.7.7.2). Catalysed by riboflavin kinase / FMN adenylyltransferase: ribF.

Menaquinone biosynthesis, chorismate (+ polyprenyl-PP) => menaquinol (module M00116, partly present):
1) Chorismate <=> Isochorismate (R01717, EC 5.4.4.2). Catalysed by isochorismate synthase: entC (MPSD_15260).
2) Isochorismate <=> 2-Succinyl-5-enolpyruvyl-6-hydroxy-3-cyclohexene-1-carboxylate. Isochorismate + 2-Oxoglutarate <=> 2-Succinyl-5-enolpyruvyl-6-hydroxy-3-cyclohexene-1-carboxylate + CO2 (R08165, EC 2.2.1.9). Catalysed by 2-succinyl-5-enolpyruvyl-6-hydroxy-3-cyclohexene-1-carboxylate synthase: menD (MPSD_10320).
3) 2-Succinyl-5-enolpyruvyl-6-hydroxy-3-cyclohexene-1-carboxylate <=> (1R,6R)-6-Hydroxy-2-succinylcyclohexa-2,4-diene-1-carboxylate. Reaction R08166. No gene is listed for this step.
4) (1R,6R)-6-Hydroxy-2-succinylcyclohexa-2,4-diene-1-carboxylate <=> 2-Succinylbenzoate. 2-Succinylbenzoate + H2O <=> (1R,6R)-6-Hydroxy-2-succinylcyclohexa-2,4-diene-1-carboxylate (R04031, EC 4.2.1.113). Catalysed by o-succinylbenzoate synthase: menC (MPSD_10300).
5) 2-Succinylbenzoate <=> 2-Succinylbenzoyl-CoA. ATP + 2-Succinylbenzoate + CoA <=> AMP + Diphosphate + 2-Succinylbenzoyl-CoA (R04030, EC 6.2.1.26). Catalysed by o-succinylbenzoate---CoA ligase: menE (MPSD_10190).
6) 2-Succinylbenzoyl-CoA <=> 1,4-Dihydroxy-2-naphthoyl-CoA. 2-Succinylbenzoyl-CoA <=> 1,4-Dihydroxy-2-naphthoyl-CoA + H2O (R07263, EC 4.1.3.36). Catalysed by naphthoate synthase: menB (MPSD_10260).
7) 1,4-Dihydroxy-2-naphthoyl-CoA <=> 1,4-Dihydroxy-2-naphthoate. 1,4-Dihydroxy-2-naphthoyl-CoA + H2O <=> 1,4-Dihydroxy-2-naphthoate + CoA (R07262, EC 3.1.2.28). Catalysed by 1,4-dihydroxy-2-naphthoyl-CoA hydrolase: MPSD_27970.
8) 1,4-Dihydroxy-2-naphthoate + all-trans-Polyprenyl diphosphate <=> Demethylmenaquinol. all-trans-Polyprenyl diphosphate + 1,4-Dihydroxy-2-naphthoate <=> Demethylmenaquinol + Diphosphate + CO2 (R10757, EC 2.5.1.74). Catalysed by 1,4-dihydroxy-2-naphthoate polyprenyltransferase: menA (MPSD_10110).
9) Demethylmenaquinol <=> Menaquinol. Demethylmenaquinol + S-Adenosyl-L-methionine <=> Menaquinol + S-Adenosyl-L-homocysteine (R09736, EC 2.1.1.163). Catalysed by demethylmenaquinone methyltransferase / 2-methoxy-6-polyprenyl-1,4-benzoquinol methylase: menG (MPSD_10380).

Lysine biosynthesis, DAP aminotransferase pathway, aspartate => lysine (module M00527, partly present):
1) L-Aspartate <=> 4-Phospho-L-aspartate. Reaction R00480 (ask), as in step 1 of module M00018.
2) 4-Phospho-L-aspartate <=> L-Aspartate 4-semialdehyde. Reaction R02291 (asd), as in step 2 of module M00018.
3) L-Aspartate 4-semialdehyde <=> (2S,4S)-4-Hydroxy-2,3,4,5-tetrahydrodipicolinate. L-Aspartate 4-semialdehyde + Pyruvate <=> (2S,4S)-4-Hydroxy-2,3,4,5-tetrahydrodipicolinate + H2O (R10147, EC 4.3.3.7). Catalysed by 4-hydroxy-tetrahydrodipicolinate synthase: dapA (MPSD_19760), MPSD_21780.
4) (2S,4S)-4-Hydroxy-2,3,4,5-tetrahydrodipicolinate <=> 2,3,4,5-Tetrahydrodipicolinate. 2,3,4,5-Tetrahydrodipicolinate + NAD+ + H2O <=> (2S,4S)-4-Hydroxy-2,3,4,5-tetrahydrodipicolinate + NADH + H+ (R04198, EC 1.17.1.8). Catalysed by 4-hydroxy-tetrahydrodipicolinate reductase: dapB_2 (MPSD_19550), dapB_3 (MPSD_19570). Alternatively: 2,3,4,5-Tetrahydrodipicolinate + NADP+ + H2O <=> (2S,4S)-4-Hydroxy-2,3,4,5-tetrahydrodipicolinate + NADPH + H+ (R04199, EC 1.17.1.8). Catalysed by 4-hydroxy-tetrahydrodipicolinate reductase: dapB_2, dapB_3.
5) 2,3,4,5-Tetrahydrodipicolinate <=> LL-2,6-Diaminoheptanedioate. Reaction R07613. No gene is listed for this step.
6) LL-2,6-Diaminoheptanedioate <=> meso-2,6-Diaminoheptanedioate (R02735, EC 5.1.1.7). Catalysed by diaminopimelate epimerase: dapF (MPSD_20020).
7) meso-2,6-Diaminoheptanedioate <=> L-Lysine. meso-2,6-Diaminoheptanedioate <=> L-Lysine + CO2 (R00451, EC 4.1.1.20). Catalysed by diaminopimelate decarboxylase: lysA (MPSD_17720).

Shikimate pathway, phosphoenolpyruvate + erythrose-4P => chorismate (module M00022, partly present):
1) Phosphoenolpyruvate + D-Erythrose 4-phosphate <=> 2-Dehydro-3-deoxy-D-arabino-heptonate 7-phosphate. Phosphoenolpyruvate + D-Erythrose 4-phosphate + H2O <=> 2-Dehydro-3-deoxy-D-arabino-heptonate 7-phosphate + Orthophosphate (R01826, EC 2.5.1.54). Catalysed by 3-deoxy-7-phosphoheptulonate synthase: aroG_1 (MPSD_18610), aroG_2 (MPSD_33010).
2) 2-Dehydro-3-deoxy-D-arabino-heptonate 7-phosphate <=> 3-Dehydroquinate. 2-Dehydro-3-deoxy-D-arabino-heptonate 7-phosphate <=> 3-Dehydroquinate + Orthophosphate (R03083, EC 4.2.3.4). Catalysed by 3-dehydroquinate synthase: aroB_1 (MPSD_22030), aroB_2 (MPSD_23660).
3) 3-Dehydroquinate <=> 3-Dehydroshikimate. 3-Dehydroquinate <=> 3-Dehydroshikimate + H2O (R03084, EC 4.2.1.10). Catalysed by 3-dehydroquinate dehydratase II: aroQ (MPSD_22040).
4) 3-Dehydroshikimate <=> Shikimate. Reaction R02413. No gene is listed for this step.
5) Shikimate <=> Shikimate 3-phosphate. ATP + Shikimate <=> ADP + Shikimate 3-phosphate (R02412, EC 2.7.1.71). Catalysed by shikimate kinase: aroK_1 (MPSD_22020).
6) Shikimate 3-phosphate <=> 5-O-(1-Carboxyvinyl)-3-phosphoshikimate. Phosphoenolpyruvate + Shikimate 3-phosphate <=> Orthophosphate + 5-O-(1-Carboxyvinyl)-3-phosphoshikimate (R03460, EC 2.5.1.19). Catalysed by 3-phosphoshikimate 1-carboxyvinyltransferase: aroA (MPSD_15010).
7) 5-O-(1-Carboxyvinyl)-3-phosphoshikimate <=> Chorismate. 5-O-(1-Carboxyvinyl)-3-phosphoshikimate <=> Chorismate + Orthophosphate (R01714, EC 4.2.3.5). Catalysed by chorismate synthase: aroC (MPSD_22010).

C5 isoprenoid biosynthesis, mevalonate pathway (module M00095, partly present):
1) Acetyl-CoA <=> Acetoacetyl-CoA. 2 Acetyl-CoA <=> CoA + Acetoacetyl-CoA (R00238, EC 2.3.1.16, 2.3.1.9). Catalysed by acetyl-CoA C-acetyltransferase: fadA2 (MPSD_06190), ltp3 (MPSD_52060), fadA6 (MPSD_52450); acetyl-CoA acyltransferase: MPSD_44550, MPSD_49070.
2) Acetoacetyl-CoA + Acetyl-CoA <=> (S)-3-Hydroxy-3-methylglutaryl-CoA. (S)-3-Hydroxy-3-methylglutaryl-CoA + CoA <=> Acetyl-CoA + H2O + Acetoacetyl-CoA (R01978, EC 2.3.3.10). Catalysed by hydroxymethylglutaryl-CoA synthase: MPSD_32910.
3) (S)-3-Hydroxy-3-methylglutaryl-CoA <=> (R)-Mevalonate. Reaction R02082. No gene is listed for this step.
